Pathway: Metabolic pathways - Azoarcus olearius BH72 (part 4 of 9)
KEGG pathway azo01100
Organism: Azoarcus olearius BH72 (Prokaryotes > Bacteria > Betaproteobacteria > Azoarcus)
The steps and any description are KEGG's general ones. This genome's genes are matched to them by orthology.

[Serine biosynthesis, glycerate-3P => serine (module M00020, complete in this genome)]
1) 3-Phospho-D-glycerate <=> 3-Phosphonooxypyruvate. 3-Phospho-D-glycerate + NAD+ <=> 3-Phosphonooxypyruvate + NADH + H+ (R01513, EC 1.1.1.95). Catalysed by D-3-phosphoglycerate dehydrogenase / 2-oxoglutarate reductase: serA (azo3099).
2) 3-Phosphonooxypyruvate <=> O-Phospho-L-serine. O-Phospho-L-serine + 2-Oxoglutarate <=> 3-Phosphonooxypyruvate + L-Glutamate (R04173, EC 2.6.1.52). Catalysed by phosphoserine aminotransferase: serC (azo1067).
3) O-Phospho-L-serine <=> L-Serine. O-Phospho-L-serine + H2O <=> L-Serine + Orthophosphate (R00582, EC 3.1.3.3). Catalysed by phosphoserine phosphatase: serB (azo1668); phosphoserine / homoserine phosphotransferase: thrH.

[Phenylalanine biosynthesis, chorismate => phenylpyruvate => phenylalanine (module M00024, complete in this genome)]
1) Chorismate <=> Prephenate (R01715, EC 5.4.99.5). Catalysed by chorismate mutase / prephenate dehydratase: pheA (azo1068).
2) Prephenate <=> Phenylpyruvate. Prephenate <=> Phenylpyruvate + H2O + CO2 (R01373, EC 4.2.1.51). Catalysed by chorismate mutase / prephenate dehydratase: pheA.
3) Phenylpyruvate <=> L-Phenylalanine. L-Phenylalanine + 2-Oxoglutarate <=> Phenylpyruvate + L-Glutamate (R00694, EC 2.6.1.57, 2.6.1.9). Catalysed by histidinol-phosphate aminotransferase: hisC1, hisC2; aromatic-amino-acid transaminase: tyrB (azo1610).

[Tyrosine biosynthesis, chorismate => HPP => tyrosine (module M00025, complete in this genome)]
1) Chorismate <=> Prephenate. Reaction R01715 (pheA), as in step 1 of module M00024.
2) Prephenate <=> 3-(4-Hydroxyphenyl)pyruvate. Prephenate + NAD+ <=> 3-(4-Hydroxyphenyl)pyruvate + CO2 + NADH + H+ (R01728, EC 1.3.1.12). Catalysed by prephenate dehydrogenase: tyrA (azo1070).
3) 3-(4-Hydroxyphenyl)pyruvate <=> L-Tyrosine. L-Tyrosine + 2-Oxoglutarate <=> 3-(4-Hydroxyphenyl)pyruvate + L-Glutamate (R00734, EC 2.6.1.57, 2.6.1.9). Catalysed by histidinol-phosphate aminotransferase: hisC1, hisC2; aromatic-amino-acid transaminase: tyrB.

[Proline biosynthesis, glutamate => proline (module M00015, complete in this genome)]
1) L-Glutamate <=> L-Glutamyl 5-phosphate. ATP + L-Glutamate <=> ADP + L-Glutamyl 5-phosphate (R00239, EC 2.7.2.11). Catalysed by glutamate 5-kinase: proB (azo3170).
2) L-Glutamyl 5-phosphate <=> L-Glutamate 5-semialdehyde. L-Glutamate 5-semialdehyde + Orthophosphate + NADP+ <=> L-Glutamyl 5-phosphate + NADPH + H+ (R03313, EC 1.2.1.41). Catalysed by glutamate-5-semialdehyde dehydrogenase: proA (azo3218).
3) L-Glutamate 5-semialdehyde <=> (S)-1-Pyrroline-5-carboxylate. L-Glutamate 5-semialdehyde <=> (S)-1-Pyrroline-5-carboxylate + H2O (R03314). Non-enzymatic.
4) (S)-1-Pyrroline-5-carboxylate <=> L-Proline. L-Proline + NADP+ <=> (S)-1-Pyrroline-5-carboxylate + NADPH + H+ (R01251, EC 1.5.1.2). Catalysed by pyrroline-5-carboxylate reductase: proC (azo3466).

[UDP-Glc biosynthesis, Glc => UDP-Glc (module M00549, complete in this genome)]
1) alpha-D-Glucose <=> alpha-D-Glucose 6-phosphate. Reaction R01786 (glk1, glk2), as in step 1 of module M00001.
2) alpha-D-Glucose 6-phosphate <=> D-Glucose 1-phosphate. D-Glucose 1-phosphate <=> alpha-D-Glucose 6-phosphate (R00959, EC 5.4.2.2). Catalysed by phosphomannomutase / phosphoglucomutase: pgm (azo2778).
3) D-Glucose 1-phosphate <=> UDP-glucose. UTP + D-Glucose 1-phosphate <=> Diphosphate + UDP-glucose (R00289, EC 2.7.7.9). Catalysed by UTP--glucose-1-phosphate uridylyltransferase: galU (azo2000); UTP---glucose-1-phosphate uridylyltransferase: azo2231.

[Dissimilatory nitrate reduction, nitrate => ammonia (module M00530, complete in this genome)]
1) Nitrate <=> Nitrite. Nitrite + Acceptor + H2O <=> Nitrate + Reduced acceptor (R00798, EC 1.7.99.-). Catalysed by assimilatory nitrate reductase catalytic subunit: nasA (azo0947); nitrate reductase (cytochrome): napA1 (azo0671), napA2 (azo3942); nitrate reductase (cytochrome), electron transfer subunit: napB1 (azo0670), napB2 (azo3939). Alternatively: 2 Ferrocytochrome + Nitrate <=> 2 Ferricytochrome + Nitrite + H2O (R03071, EC 1.9.6.1). Catalysed by nitrate reductase (cytochrome): napA1, napA2.
2) Nitrite <=> Ammonia. Ammonia + 3 NAD+ + 2 H2O <=> Nitrite + 3 NADH + 3 H+ (R00787, EC 1.7.1.15, 1.7.1.4). Catalysed by nitrite reductase (NADH) large subunit: nirB (azo1175); nitrite reductase (NADH) small subunit: nirD (azo1176); nitrite reductase [NAD(P)H] large subunit: nasC (azo0946).

[Phosphatidylethanolamine (PE) biosynthesis, PA => PS => PE (module M00093, complete in this genome)]
1) Phosphatidate <=> CDP-diacylglycerol. CTP + Phosphatidate <=> Diphosphate + CDP-diacylglycerol (R01799, EC 2.7.7.41). Catalysed by phosphatidate cytidylyltransferase: azo0668, cdsA (azo1904).
2) CDP-diacylglycerol <=> Phosphatidylserine. CDP-diacylglycerol + L-Serine <=> CMP + Phosphatidylserine (R01800, EC 2.7.8.8). Catalysed by CDP-diacylglycerol---serine O-phosphatidyltransferase: pssA (azo3157).
3) Phosphatidylserine <=> Phosphatidylethanolamine. Phosphatidylserine <=> Phosphatidylethanolamine + CO2 (R02055, EC 4.1.1.65). Catalysed by phosphatidylserine decarboxylase: psD (azo3549).

[Arginine biosynthesis, ornithine => arginine (module M00844, complete in this genome)]
1) Carbamoyl phosphate + L-Ornithine <=> L-Citrulline. Carbamoyl phosphate + L-Ornithine <=> Orthophosphate + L-Citrulline (R01398, EC 2.1.3.3). Catalysed by ornithine carbamoyltransferase: argF (azo2187).
2) L-Citrulline + L-Aspartate <=> N-(L-Arginino)succinate. ATP + L-Citrulline + L-Aspartate <=> AMP + Diphosphate + N-(L-Arginino)succinate (R01954, EC 6.3.4.5). Catalysed by argininosuccinate synthase: argG (azo2186).
3) N-(L-Arginino)succinate <=> L-Arginine + Fumarate. N-(L-Arginino)succinate <=> Fumarate + L-Arginine (R01086, EC 4.3.2.1). Catalysed by argininosuccinate lyase: argH (azo0989).

[GDP-Man biosynthesis, Fru-6P => GDP-Man (module M01000, complete in this genome)]
1) D-Fructose 6-phosphate <=> D-Mannose 6-phosphate. D-Mannose 6-phosphate <=> D-Fructose 6-phosphate (R00772, EC 5.3.1.8). Catalysed by mannose-1-phosphate guanylyltransferase / mannose-6-phosphate isomerase: xanB (azo2085).
2) D-Mannose 6-phosphate <=> D-Mannose 1-phosphate (R01818, EC 5.4.2.8). Catalysed by phosphomannomutase / phosphoglucomutase: pgm.
3) D-Mannose 1-phosphate <=> GDP-mannose. GTP + D-Mannose 1-phosphate <=> Diphosphate + GDP-mannose (R00885, EC 2.7.7.13). Catalysed by mannose-1-phosphate guanylyltransferase / mannose-6-phosphate isomerase: xanB.

[Cysteine biosynthesis, serine => cysteine (module M00021, complete in this genome)]
1) L-Serine <=> O-Acetyl-L-serine. L-Serine + Acetyl-CoA <=> O-Acetyl-L-serine + CoA (R00586, EC 2.3.1.30). Catalysed by serine O-acetyltransferase: srpH (azo0366), nifP (azo0550), cysE (azo2019).
2) O-Acetyl-L-serine + Hydrogen sulfide <=> L-Cysteine. O-Acetyl-L-serine + Hydrogen sulfide <=> L-Cysteine + Acetate (R00897, EC 2.5.1.47). Catalysed by cysteine synthase: cysK (azo2399).

[Glutathione biosynthesis, glutamate => glutathione (module M00118, complete in this genome)]
1) L-Glutamate <=> gamma-L-Glutamyl-L-cysteine. ATP + L-Glutamate + L-Cysteine <=> ADP + Orthophosphate + gamma-L-Glutamyl-L-cysteine (R00894, EC 6.3.2.2). Catalysed by glutamate---cysteine ligase: gshA (azo3756); glutamate---cysteine ligase / carboxylate-amine ligase: azo1744, ybdK (azo2276).
2) gamma-L-Glutamyl-L-cysteine <=> Glutathione. ATP + gamma-L-Glutamyl-L-cysteine + Glycine <=> ADP + Orthophosphate + Glutathione (R00497, EC 6.3.2.3). Catalysed by glutathione synthase: gshB (azo3755).

[Benzene degradation, benzene => catechol (module M00548, complete in this genome)]
1) Benzene <=> Phenol. Benzene + Oxygen + NADH + H+ <=> Phenol + NAD+ + H2O (R10042, EC 1.14.13.244). Catalysed by phenol/toluene 2-monooxygenase (NADH) P3/A3: lapN (azo1848), poxD (azo2441); phenol/toluene 2-monooxygenase (NADH) P1/A1: lapL (azo1846), poxB (azo2443); phenol/toluene 2-monooxygenase (NADH) P2/A2: lapM (azo1847), poxC (azo2442); phenol/toluene 2-monooxygenase (NADH) P4/A4: lapO (azo1849), poxE (azo2440); phenol/toluene 2-monooxygenase (NADH) P5/A5: lapP (azo1850), poxF (azo2439); phenol/toluene 2-monooxygenase (NADH) P0/A0: lapK (azo1845), poxA (azo2444).
2) Phenol <=> Catechol. Phenol + Oxygen + NADH + H+ <=> Catechol + NAD+ + H2O (R10043, EC 1.14.13.244). Catalysed by phenol/toluene 2-monooxygenase (NADH) P3/A3: lapN, poxD; phenol/toluene 2-monooxygenase (NADH) P1/A1: lapL, poxB; phenol/toluene 2-monooxygenase (NADH) P2/A2: lapM, poxC; phenol/toluene 2-monooxygenase (NADH) P4/A4: lapO, poxE; phenol/toluene 2-monooxygenase (NADH) P5/A5: lapP, poxF; phenol/toluene 2-monooxygenase (NADH) P0/A0: lapK, poxA.

[Phosphate acetyltransferase-acetate kinase pathway, acetyl-CoA => acetate (module M00579, complete in this genome)]
1) Acetyl-CoA <=> Acetyl phosphate. Acetyl-CoA + Orthophosphate <=> CoA + Acetyl phosphate (R00230, EC 2.3.1.8). Catalysed by phosphate acetyltransferase: pta (azo3638).
2) Acetyl phosphate <=> Acetate. ATP + Acetate <=> ADP + Acetyl phosphate (R00315, EC 2.7.2.1). Catalysed by acetate kinase: ackA (azo3639).

[Salicylate degradation, salicylate => gentisate (module M00638, complete in this genome)]
1) Salicylate <=> 2,5-Dihydroxybenzoate. Salicylate + NADH + Oxygen + H+ <=> 2,5-Dihydroxybenzoate + NAD+ + H2O (R07709, EC 1.14.13.172). Catalysed by naphthalene 1,2-dioxygenase ferredoxin component: nagAb (azo2514); naphthalene 1,2-dioxygenase ferredoxin reductase component: nagAa (azo2517); salicylate 5-hydroxylase large subunit: nagG (azo2516); salicylate 5-hydroxylase small subunit: nagH (azo2515). Alternatively: Salicylate + NADPH + Oxygen + H+ <=> 2,5-Dihydroxybenzoate + NADP+ + H2O (R07710, EC 1.14.13.172). Catalysed by naphthalene 1,2-dioxygenase ferredoxin component: nagAb; naphthalene 1,2-dioxygenase ferredoxin reductase component: nagAa; salicylate 5-hydroxylase large subunit: nagG; salicylate 5-hydroxylase small subunit: nagH.

[Proline degradation, proline => glutamate (module M00970, complete in this genome)]
1) L-Proline <=> (S)-1-Pyrroline-5-carboxylate. L-Proline + Quinone <=> (S)-1-Pyrroline-5-carboxylate + Hydroquinone (R01253, EC 1.5.5.2). Catalysed by RHH-type transcriptional regulator, proline utilization regulon repressor / proline dehydrogenase / delta 1-pyrroline-5-carboxylate dehydrogenase: putA (azo3753).
2) (S)-1-Pyrroline-5-carboxylate <=> L-Glutamate 5-semialdehyde. L-Glutamate 5-semialdehyde <=> (S)-1-Pyrroline-5-carboxylate + H2O (R03314). Non-enzymatic.
3) L-Glutamate 5-semialdehyde <=> L-Glutamate. L-Glutamate 5-semialdehyde + NADP+ + H2O <=> L-Glutamate + NADPH + H+ (R13148, EC 1.2.1.88). Catalysed by RHH-type transcriptional regulator, proline utilization regulon repressor / proline dehydrogenase / delta 1-pyrroline-5-carboxylate dehydrogenase: putA.

[GDP-L-Fuc biosynthesis, GDP-Man => GDP-L-Fuc (module M01016, complete in this genome)]
1) GDP-mannose <=> GDP-4-dehydro-6-deoxy-D-mannose. GDP-mannose <=> GDP-4-dehydro-6-deoxy-D-mannose + H2O (R00888, EC 4.2.1.47). Catalysed by GDPmannose 4,6-dehydratase: gmd (azo3587).
2) GDP-4-dehydro-6-deoxy-D-mannose <=> GDP-L-fucose. GDP-L-fucose + NADP+ <=> GDP-4-dehydro-6-deoxy-D-mannose + NADPH + H+ (R05692, EC 1.1.1.271). Catalysed by GDP-L-fucose synthase: fcl1 (azo3586), fcl2 (azo3599).

[UDP-GlcA/GalA biosynthesis, UDP-Glc => UDP-GlcA => UDP-GalA (module M00999, complete in this genome)]
1) UDP-glucose <=> UDP-glucuronate. UDP-glucose + H2O + 2 NAD+ <=> UDP-glucuronate + 2 NADH + 2 H+ (R00286, EC 1.1.1.22). Catalysed by UDPglucose 6-dehydrogenase: ugd (azo1076), udgH (azo2232).
2) UDP-glucuronate <=> UDP-D-galacturonate (R01385, EC 5.1.3.6). Catalysed by UDP-glucuronate 4-epimerase: wbnF (azo0852).

[Reductive pentose phosphate cycle (Calvin cycle) (module M00165, partly present)]
1) CO2 + D-Ribulose 1,5-bisphosphate <=> 3-Phospho-D-glycerate. Reaction R00024. No gene is listed for this step.
2) 3-Phospho-D-glycerate <=> 3-Phospho-D-glyceroyl phosphate. Reaction R01512 (pgk), as in step 7 of module M00001.
3) 3-Phospho-D-glyceroyl phosphate <=> D-Glyceraldehyde 3-phosphate. Reaction R01061 (gapA), as in step 6 of module M00001.
4) D-Glyceraldehyde 3-phosphate <=> Glycerone phosphate. Reaction R01015 (tim), as in step 5 of module M00001.
5) D-Glyceraldehyde 3-phosphate + Glycerone phosphate <=> D-Fructose 1,6-bisphosphate. Reaction R01068 (fba), as in step 4 of module M00001.
6) D-Fructose 1,6-bisphosphate <=> D-Fructose 6-phosphate. Reaction R00762 (cbbF), as in step 8 of module M00003.
7) D-Fructose 6-phosphate + D-Glyceraldehyde 3-phosphate <=> D-Erythrose 4-phosphate + D-Xylulose 5-phosphate. Reaction R01067 (tkt), as in step 1 of module M00007.
8) D-Erythrose 4-phosphate + Glycerone phosphate <=> Sedoheptulose 1,7-bisphosphate. Sedoheptulose 1,7-bisphosphate <=> Glycerone phosphate + D-Erythrose 4-phosphate (R01829, EC 4.1.2.13). Catalysed by fructose-bisphosphate aldolase, class II: fba.
9) From the product of step 7: D-Erythrose 4-phosphate + D-Fructose 6-phosphate <=> Sedoheptulose 7-phosphate + D-Glyceraldehyde 3-phosphate. Reaction R08575 (tal), as in step 2 of module M00007.
10) From the product of step 8: Sedoheptulose 1,7-bisphosphate <=> Sedoheptulose 7-phosphate. Reaction R01845. No gene is listed for this step.
11) Sedoheptulose 7-phosphate + D-Glyceraldehyde 3-phosphate <=> D-Ribose 5-phosphate + D-Xylulose 5-phosphate. Reaction R01641 (tkt), as in step 3 of module M00007.
12) D-Ribose 5-phosphate <=> D-Ribulose 5-phosphate. Reaction R01056 (rpiA), as in step 5 of module M00007.
13) From the product of step 11: D-Xylulose 5-phosphate <=> D-Ribulose 5-phosphate. Reaction R01529 (rpe), as in step 4 of module M00007.
14) D-Ribulose 5-phosphate <=> D-Ribulose 1,5-bisphosphate. ATP + D-Ribulose 5-phosphate <=> ADP + D-Ribulose 1,5-bisphosphate (R01523, EC 2.7.1.19). Catalysed by phosphoribulokinase: prkB (azo2835).

[Cobalamin biosynthesis, anaerobic, uroporphyrinogen III => sirohydrochlorin => cobyrinate a,c-diamide (module M00924, partly present)]
1) Uroporphyrinogen III <=> Precorrin 2. 2 S-Adenosyl-L-methionine + Uroporphyrinogen III <=> 2 S-Adenosyl-L-homocysteine + Precorrin 2 (R03194, EC 2.1.1.107). Catalysed by uroporphyrin-III C-methyltransferase: cobA1 (azo0945), cobA2 (azo3551); uroporphyrin-III C-methyltransferase: hemX (azo0995).
2) Precorrin 2 <=> Sirohydrochlorin. Reaction R03947. No gene is listed for this step.
3) Sirohydrochlorin <=> Cobalt-sirohydrochlorin. Sirohydrochlorin + Cobalt ion <=> Cobalt-sirohydrochlorin + 2 H+ (R05807, EC 4.99.1.3). Catalysed by sirohydrochlorin cobaltochelatase: azo3377, cbiX (azo3530).
4) Cobalt-sirohydrochlorin <=> Cobalt-factor III. Cobalt-sirohydrochlorin + S-Adenosyl-L-methionine <=> Cobalt-factor III + S-Adenosyl-L-homocysteine (R05808, EC 2.1.1.151). Catalysed by precorrin-2/cobalt-factor-2 C20-methyltransferase: cbiL (azo3534).
5) Cobalt-factor III <=> Cobalt-precorrin 4. S-Adenosyl-L-methionine + Cobalt-factor III + Reduced acceptor <=> S-Adenosyl-L-homocysteine + Cobalt-precorrin 4 + Acceptor (R11580, EC 2.1.1.272). Catalysed by precorrin-3B C17-methyltransferase / cobalt-factor III methyltransferase: cbiH (azo3537).
6) Cobalt-precorrin 4 <=> Cobalt-precorrin 5A. Cobalt-precorrin 4 + S-Adenosyl-L-methionine <=> Cobalt-precorrin 5A + S-Adenosyl-L-homocysteine (R05810, EC 2.1.1.271). Catalysed by precorrin-4/cobalt-precorrin-4 C11-methyltransferase: azo3529.
7) Cobalt-precorrin 5A <=> Cobalt-precorrin 5B. Cobalt-precorrin 5A + H2O <=> Cobalt-precorrin 5B + Acetaldehyde (R07772, EC 3.7.1.12). Catalysed by cobalt-precorrin 5A hydrolase: cbiGa (azo3535), cbiGb (azo3536).
8) Cobalt-precorrin 5B <=> Cobalt-precorrin 6. Cobalt-precorrin 5B + S-Adenosyl-L-methionine <=> Cobalt-precorrin 6 + S-Adenosyl-L-homocysteine (R07773, EC 2.1.1.195). Catalysed by cobalt-precorrin-5B (C1)-methyltransferase: cbiD (azo3532).
9) Cobalt-precorrin 6 <=> Cobalt-dihydro-precorrin 6. Reaction R05812. No gene is listed for this step.
10) Cobalt-dihydro-precorrin 6 <=> Cobalt-precorrin 7. Cobalt-dihydro-precorrin 6 + S-Adenosyl-L-methionine <=> Cobalt-precorrin 7 + S-Adenosyl-L-homocysteine + CO2 (R07774, EC 2.1.1.196). Catalysed by precorrin-6B C5,15-methyltransferase / cobalt-precorrin-6B C5,C15-methyltransferase: cbiE (azo3533).
11) Cobalt-precorrin 7 <=> Cobalt-precorrin 8. Cobalt-precorrin 7 + S-Adenosyl-L-methionine <=> Cobalt-precorrin 8 + S-Adenosyl-L-homocysteine (R07775, EC 2.1.1.289). Catalysed by precorrin-6B C5,15-methyltransferase / cobalt-precorrin-6B C5,C15-methyltransferase: cbiE.
12) Cobalt-precorrin 8 <=> Cobyrinate (R05814, EC 5.4.99.60). Catalysed by precorrin-8X/cobalt-precorrin-8 methylmutase: cbiC (azo3531).
13) Cobyrinate <=> Cob(II)yrinate a,c diamide. Cobyrinate + 2 L-Glutamine + 2 ATP + 2 H2O <=> Cob(II)yrinate a,c diamide + 2 L-Glutamate + 2 ADP + 2 Orthophosphate (R05815, EC 6.3.5.11). Catalysed by cobyrinic acid a,c-diamide synthase: cobB (azo3550).

[KDO2-lipid A biosynthesis, Raetz pathway, LpxL-LpxM type (module M00060, partly present)]
1) UDP-N-acetyl-alpha-D-glucosamine <=> UDP-3-O-(3-hydroxytetradecanoyl)-N-acetylglucosamine. (3R)-3-Hydroxytetradecanoyl-[acyl-carrier protein] + UDP-N-acetyl-alpha-D-glucosamine <=> Acyl-carrier protein + UDP-3-O-(3-hydroxytetradecanoyl)-N-acetylglucosamine (R04567, EC 2.3.1.129). Catalysed by UDP-N-acetylglucosamine acyltransferase: lpxA (azo1897).
2) UDP-3-O-(3-hydroxytetradecanoyl)-N-acetylglucosamine <=> UDP-3-O-(3-hydroxytetradecanoyl)-D-glucosamine. UDP-3-O-(3-hydroxytetradecanoyl)-N-acetylglucosamine + H2O <=> UDP-3-O-(3-hydroxytetradecanoyl)-D-glucosamine + Acetate (R04587, EC 3.5.1.108). Catalysed by UDP-3-O-[3-hydroxymyristoyl] N-acetylglucosamine deacetylase: lpxC (azo0890).
3) UDP-3-O-(3-hydroxytetradecanoyl)-D-glucosamine <=> UDP-2,3-bis(3-hydroxytetradecanoyl)glucosamine. UDP-3-O-(3-hydroxytetradecanoyl)-D-glucosamine + (3R)-3-Hydroxytetradecanoyl-[acyl-carrier protein] <=> UDP-2,3-bis(3-hydroxytetradecanoyl)glucosamine + Acyl-carrier protein (R04550, EC 2.3.1.191). Catalysed by UDP-3-O-[3-hydroxymyristoyl] glucosamine N-acyltransferase: lpxD (azo1899).
4) UDP-2,3-bis(3-hydroxytetradecanoyl)glucosamine <=> Lipid X. UDP-2,3-bis(3-hydroxytetradecanoyl)glucosamine + H2O <=> UMP + Lipid X (R04549, EC 3.6.1.54). Catalysed by UDP-2,3-diacylglucosamine hydrolase: lpxH (azo1055).
5) UDP-2,3-bis(3-hydroxytetradecanoyl)glucosamine + Lipid X <=> Lipid A disaccharide. UDP-2,3-bis(3-hydroxytetradecanoyl)glucosamine + Lipid X <=> UDP + Lipid A disaccharide (R04606, EC 2.4.1.182). Catalysed by lipid-A-disaccharide synthase: lpxB (azo1896).
6) Lipid A disaccharide <=> 2,3,2'3'-Tetrakis(3-hydroxytetradecanoyl)-D-glucosaminyl-1,6-beta-D-glucosamine 1,4'-bisphosphate. ATP + Lipid A disaccharide <=> ADP + 2,3,2'3'-Tetrakis(3-hydroxytetradecanoyl)-D-glucosaminyl-1,6-beta-D-glucosamine 1,4'-bisphosphate (R04657, EC 2.7.1.130). Catalysed by tetraacyldisaccharide 4'-kinase: lpxK (azo1470).
7) 2,3,2'3'-Tetrakis(3-hydroxytetradecanoyl)-D-glucosaminyl-1,6-beta-D-glucosamine 1,4'-bisphosphate <=> 3-Deoxy-D-manno-octulosonyl-lipid IV(A). 2,3,2'3'-Tetrakis(3-hydroxytetradecanoyl)-D-glucosaminyl-1,6-beta-D-glucosamine 1,4'-bisphosphate + CMP-3-deoxy-D-manno-octulosonate <=> 3-Deoxy-D-manno-octulosonyl-lipid IV(A) + CMP (R04658, EC 2.4.99.12). Catalysed by 3-deoxy-D-manno-octulosonic-acid transferase: waaA (azo0851).
8) 3-Deoxy-D-manno-octulosonyl-lipid IV(A) <=> KDO2-lipid IVA. 3-Deoxy-D-manno-octulosonyl-lipid IV(A) + CMP-3-deoxy-D-manno-octulosonate <=> KDO2-lipid IVA + CMP (R05074, EC 2.4.99.13). Catalysed by 3-deoxy-D-manno-octulosonic-acid transferase: waaA.
9) KDO2-lipid IVA <=> Lauroyl-KDO2-lipid IV(A). Dodecanoyl-[acyl-carrier protein] + KDO2-lipid IVA <=> Lauroyl-KDO2-lipid IV(A) + Acyl-carrier protein (R05146, EC 2.3.1.241). Catalysed by Kdo2-lipid IVA lauroyltransferase/acyltransferase: htrB (azo0590), msbBa (azo0591).
10) Lauroyl-KDO2-lipid IV(A) <=> KDO2-lipid A. Reaction R05075. No gene is listed for this step.

[Reductive citrate cycle (Arnon-Buchanan cycle) (module M00173, partly present)]
1) Acetyl-CoA <=> Pyruvate. Reaction R01196 or R10866. No gene is listed for this step.
2) Pyruvate <=> Phosphoenolpyruvate. ATP + Pyruvate + H2O <=> AMP + Phosphoenolpyruvate + Orthophosphate (R00199, EC 2.7.9.2). Catalysed by pyruvate, water dikinase: ppsA1 (azo2167).
3) Phosphoenolpyruvate <=> Oxaloacetate. Orthophosphate + Oxaloacetate <=> H2O + Phosphoenolpyruvate + CO2 (R00345, EC 4.1.1.31). Catalysed by phosphoenolpyruvate carboxylase: ppc (azo0992).
4) Oxaloacetate <=> (S)-Malate. Reaction R00342 (mdh), as in step 10 of module M00009.
5) (S)-Malate <=> Fumarate. Reaction R01082 (fumB, fumC), as in step 9 of module M00009.
6) Fumarate <=> Succinate. Reaction R02164 (sdhA, sdhB, sdhC, sdhD), as in step 8 of module M00009.
7) Succinate <=> Succinyl-CoA. Reaction R00405 (sucD, sucC), as in step 7 of module M00009.
8) Succinyl-CoA <=> 2-Oxoglutarate. Reaction R01197. No gene is listed for this step.
9) 2-Oxoglutarate <=> Isocitrate. Reaction R00267 (icd2, icd1), as in step 3 of module M00009.
10) Isocitrate <=> cis-Aconitate. Reaction R01900 (acnB, acnA), as in step 2 of module M00009.
11) cis-Aconitate <=> Citrate. Reaction R01325 (acnB, acnA), as in step 2 of module M00009.
12) Citrate <=> (3S)-Citryl-CoA. Reaction R01322. No gene is listed for this step.
13) (3S)-Citryl-CoA <=> Oxaloacetate + Acetyl-CoA. Reaction R00354. No gene is listed for this step.

[Riboflavin biosynthesis, plants and bacteria, GTP => riboflavin/FMN/FAD (module M00125, partly present)]
1) GTP <=> 2,5-Diamino-6-(5-phospho-D-ribosylamino)pyrimidin-4(3H)-one. GTP + 4 H2O <=> Formate + 2,5-Diamino-6-(5-phospho-D-ribosylamino)pyrimidin-4(3H)-one + 2 Orthophosphate (R00425, EC 3.5.4.25). Catalysed by 3,4-dihydroxy 2-butanone 4-phosphate synthase / GTP cyclohydrolase II: ribAB (azo0319).
2) 2,5-Diamino-6-(5-phospho-D-ribosylamino)pyrimidin-4(3H)-one <=> 5-Amino-6-(5'-phosphoribosylamino)uracil. 2,5-Diamino-6-(5-phospho-D-ribosylamino)pyrimidin-4(3H)-one + H2O <=> 5-Amino-6-(5'-phosphoribosylamino)uracil + Ammonia (R03459, EC 3.5.4.26). Catalysed by diaminohydroxyphosphoribosylaminopyrimidine deaminase / 5-amino-6-(5-phosphoribosylamino)uracil reductase: ribD (azo2803).
3) 5-Amino-6-(5'-phosphoribosylamino)uracil <=> 5-Amino-6-(5'-phospho-D-ribitylamino)uracil. 5-Amino-6-(5'-phospho-D-ribitylamino)uracil + NADP+ <=> 5-Amino-6-(5'-phosphoribosylamino)uracil + NADPH + H+ (R03458, EC 1.1.1.193). Catalysed by diaminohydroxyphosphoribosylaminopyrimidine deaminase / 5-amino-6-(5-phosphoribosylamino)uracil reductase: ribD.
4) 5-Amino-6-(5'-phospho-D-ribitylamino)uracil <=> 5-Amino-6-(1-D-ribitylamino)uracil. Reaction R07280. No gene is listed for this step.
5) New starting compound: D-Ribulose 5-phosphate <=> L-3,4-Dihydroxybutan-2-one 4-phosphate. D-Ribulose 5-phosphate <=> L-3,4-Dihydroxybutan-2-one 4-phosphate + Formate (R07281, EC 4.1.99.12). Catalysed by 3,4-dihydroxy 2-butanone 4-phosphate synthase / GTP cyclohydrolase II: ribAB.
6) 5-Amino-6-(1-D-ribitylamino)uracil + L-3,4-Dihydroxybutan-2-one 4-phosphate <=> 6,7-Dimethyl-8-(D-ribityl)lumazine. 5-Amino-6-(1-D-ribitylamino)uracil + L-3,4-Dihydroxybutan-2-one 4-phosphate <=> 6,7-Dimethyl-8-(D-ribityl)lumazine + 2 H2O + Orthophosphate (R04457, EC 2.5.1.78). Catalysed by 6,7-dimethyl-8-ribityllumazine synthase: ribH (azo0318).
7) 6,7-Dimethyl-8-(D-ribityl)lumazine <=> Riboflavin. 2 6,7-Dimethyl-8-(D-ribityl)lumazine <=> Riboflavin + 5-Amino-6-(1-D-ribitylamino)uracil (R00066, EC 2.5.1.9). Catalysed by riboflavin synthase: ribE (azo0320).
8) Riboflavin <=> FMN. ATP + Riboflavin <=> ADP + FMN (R00549, EC 2.7.1.26). Catalysed by riboflavin kinase / FMN adenylyltransferase: ribF (azo1206).
9) FMN <=> FAD. ATP + FMN <=> Diphosphate + FAD (R00161, EC 2.7.7.2). Catalysed by riboflavin kinase / FMN adenylyltransferase: ribF.

[Deoxyribonucleotide biosynthesis, ADP/GDP/CDP/UDP => dATP/dGTP/dCTP/dUTP (module M00053, partly present)]
1) ADP <=> dADP. dADP + Thioredoxin disulfide + H2O <=> Thioredoxin + ADP (R02017, EC 1.17.4.1). Catalysed by ribonucleoside-diphosphate reductase alpha chain: azo1411.
2) dADP <=> dATP. ATP + dADP <=> ADP + dATP (R01137, EC 2.7.4.6). Catalysed by nucleoside-diphosphate kinase: ndk.
3) New starting compound: GDP <=> dGDP. dGDP + Thioredoxin disulfide + H2O <=> GDP + Thioredoxin (R02019, EC 1.17.4.1). Catalysed by ribonucleoside-diphosphate reductase alpha chain: azo1411.
4) dGDP <=> dGTP. ATP + dGDP <=> ADP + dGTP (R01857, EC 2.7.4.6). Catalysed by nucleoside-diphosphate kinase: ndk.
5) New starting compound: CDP <=> dCDP. dCDP + Thioredoxin disulfide + H2O <=> Thioredoxin + CDP (R02024, EC 1.17.4.1). Catalysed by ribonucleoside-diphosphate reductase alpha chain: azo1411.
6) dCDP <=> dCTP. ATP + dCDP <=> ADP + dCTP (R02326, EC 2.7.4.6). Catalysed by nucleoside-diphosphate kinase: ndk.
7) New starting compound: UDP <=> dUDP. dUDP + Thioredoxin disulfide + H2O <=> Thioredoxin + UDP (R02018, EC 1.17.4.1). Catalysed by ribonucleoside-diphosphate reductase alpha chain: azo1411.
8) dUDP <=> dUTP. ATP + dUDP <=> ADP + dUTP (R02331, EC 2.7.4.6). Catalysed by nucleoside-diphosphate kinase: ndk.

[Methionine biosynthesis, aspartate => homoserine => methionine (module M00017, partly present)]
1) L-Aspartate <=> 4-Phospho-L-aspartate. Reaction R00480 (lysC), as in step 1 of module M00016.
2) 4-Phospho-L-aspartate <=> L-Aspartate 4-semialdehyde. Reaction R02291 (asd), as in step 2 of module M00016.
3) L-Aspartate 4-semialdehyde <=> L-Homoserine. Reaction R01773 (hom), as in step 3 of module M00018. Alternatively: Reaction R01775 (hom), as in step 3 of module M00018.
4) L-Homoserine <=> O-Succinyl-L-homoserine. Succinyl-CoA + L-Homoserine <=> CoA + O-Succinyl-L-homoserine (R01777, EC 2.3.1.46). Catalysed by homoserine O-acetyltransferase/O-succinyltransferase: metX (azo3971).
5) O-Succinyl-L-homoserine <=> L-Cystathionine. Reaction R03260. No gene is listed for this step.
6) From the product of step 3: L-Homoserine <=> O-Phospho-L-homoserine. Reaction R01771 (thrH, thrB), as in step 4 of module M00018.
7) O-Phospho-L-homoserine <=> L-Cystathionine. Reaction R13363. No gene is listed for this step.
8) L-Cystathionine <=> L-Homocysteine. L-Cystathionine + H2O <=> L-Homocysteine + Ammonia + Pyruvate (R01286, EC 4.4.1.13). Catalysed by cysteine-S-conjugate beta-lyase: azo3380.
9) L-Homocysteine <=> L-Methionine. 5-Methyltetrahydrofolate + L-Homocysteine <=> Tetrahydrofolate + L-Methionine (R00946, EC 2.1.1.13). Catalysed by 5-methyltetrahydrofolate--homocysteine methyltransferase: metH (azo3726).

[C5 isoprenoid biosynthesis, non-mevalonate pathway (module M00096, partly present)]
1) D-Glyceraldehyde 3-phosphate + Pyruvate <=> 1-Deoxy-D-xylulose 5-phosphate. Pyruvate + D-Glyceraldehyde 3-phosphate <=> 1-Deoxy-D-xylulose 5-phosphate + CO2 (R05636, EC 2.2.1.7). Catalysed by 1-deoxy-D-xylulose-5-phosphate synthase: dxs (azo1198).
2) 1-Deoxy-D-xylulose 5-phosphate <=> 2-C-Methyl-D-erythritol 4-phosphate. 2-C-Methyl-D-erythritol 4-phosphate + NADP+ <=> 1-Deoxy-D-xylulose 5-phosphate + NADPH + H+ (R05688, EC 1.1.1.267). Catalysed by 1-deoxy-D-xylulose-5-phosphate reductoisomerase: dxr (azo1903).
3) 2-C-Methyl-D-erythritol 4-phosphate <=> 4-(Cytidine 5'-diphospho)-2-C-methyl-D-erythritol. 2-C-Methyl-D-erythritol 4-phosphate + CTP <=> 4-(Cytidine 5'-diphospho)-2-C-methyl-D-erythritol + Diphosphate (R05633, EC 2.7.7.60). Catalysed by 2-C-methyl-D-erythritol 4-phosphate cytidylyltransferase: azo1682.
4) 4-(Cytidine 5'-diphospho)-2-C-methyl-D-erythritol <=> 2-Phospho-4-(cytidine 5'-diphospho)-2-C-methyl-D-erythritol. 4-(Cytidine 5'-diphospho)-2-C-methyl-D-erythritol + ATP <=> 2-Phospho-4-(cytidine 5'-diphospho)-2-C-methyl-D-erythritol + ADP (R05634, EC 2.7.1.148). Catalysed by 4-diphosphocytidyl-2-C-methyl-D-erythritol kinase: ispE (azo0756).
5) 2-Phospho-4-(cytidine 5'-diphospho)-2-C-methyl-D-erythritol <=> 2-C-Methyl-D-erythritol 2,4-cyclodiphosphate. 2-Phospho-4-(cytidine 5'-diphospho)-2-C-methyl-D-erythritol <=> 2-C-Methyl-D-erythritol 2,4-cyclodiphosphate + CMP (R05637, EC 4.6.1.12). Catalysed by 2-C-methyl-D-erythritol 2,4-cyclodiphosphate synthase: ispF (azo1683).
6) 2-C-Methyl-D-erythritol 2,4-cyclodiphosphate <=> 1-Hydroxy-2-methyl-2-butenyl 4-diphosphate. 2-C-Methyl-D-erythritol 2,4-cyclodiphosphate + 2 Reduced ferredoxin <=> 1-Hydroxy-2-methyl-2-butenyl 4-diphosphate + H2O + 2 Oxidized ferredoxin (R08689, EC 1.17.7.1). Catalysed by (E)-4-hydroxy-3-methylbut-2-enyl-diphosphate synthase: gcpE (azo0927). Alternatively: 1-Hydroxy-2-methyl-2-butenyl 4-diphosphate + H2O + Oxidized flavodoxin <=> 2-C-Methyl-D-erythritol 2,4-cyclodiphosphate + Reduced flavodoxin (R10859, EC 1.17.7.3). Catalysed by (E)-4-hydroxy-3-methylbut-2-enyl-diphosphate synthase: gcpE.
7) 1-Hydroxy-2-methyl-2-butenyl 4-diphosphate <=> Isopentenyl diphosphate. 1-Hydroxy-2-methyl-2-butenyl 4-diphosphate + 2 Reduced ferredoxin + 2 H+ <=> Isopentenyl diphosphate + 2 Oxidized ferredoxin + H2O (R05884, EC 1.17.7.4). Catalysed by 4-hydroxy-3-methylbut-2-en-1-yl diphosphate reductase: lytB (azo1202).
8) Isopentenyl diphosphate <=> Dimethylallyl diphosphate. Reaction R01123. No gene is listed for this step.

[Cobalamin biosynthesis, aerobic, uroporphyrinogen III => precorrin 2 => cobyrinate a,c-diamide (module M00925, partly present)]
1) Uroporphyrinogen III <=> Precorrin 2. Reaction R03194 (cobA1, cobA2, hemX), as in step 1 of module M00924.
2) Precorrin 2 <=> Precorrin 3A. S-Adenosyl-L-methionine + Precorrin 2 <=> S-Adenosyl-L-homocysteine + Precorrin 3A + H+ (R03948, EC 2.1.1.130). Catalysed by precorrin-2/cobalt-factor-2 C20-methyltransferase: cbiL.
